One subsystem of The Consensus Genome-Scale Metabolic Model of Yeast (cltorrealba/DC_dFBA_Zenteno), a genome-scale metabolic model of Saccharomyces cerevisiae S288C: 472 reactions and 32 genes (part 2 of 4).

- monolysocardiolipin (2-18:1, 3-16:1, 4-16:1) + phosphatidylcholine (1-18:0, 2-18:1) ⇌ 1-acylglycerophosphocholine (18:0) + cardiolipin (1-18:1, 2-18:1, 3-16:1, 4-16:1) in the mitochondrial membrane. MLCL (2-18:1, 3-16:1, 4-16:1):PC (1-18:0, 2-18:1) acyltransferase, mitochondrial membrane (EC 2.3.1.23), encoded by TAZ1. PMID 22345606.
- monolysocardiolipin (2-18:1, 3-18:0, 4-16:1) + phosphatidylcholine (1-18:0, 2-16:1) ⇌ cardiolipin (1-16:1, 2-18:1, 3-18:0, 4-16:1) + 1-acylglycerophosphocholine (18:0) in the mitochondrial membrane. MLCL (2-18:1, 3-18:0, 4-16:1):PC (1-18:0, 2-16:1) acyltransferase, mitochondrial membrane (EC 2.3.1.23), encoded by TAZ1. PMID 22345606.
- H2O + cardiolipin (1-16:1, 2-18:1, 3-18:0, 4-16:1) → H+ + stearate + monolysocardiolipin (1-16:1, 2-18:1, 4-16:1) in the mitochondrial membrane. CL (1-16:1, 2-18:1, 3-18:0, 4-16:1) phospholipase (3-position), mitochondrial membrane (EC 3.5.1.-), encoded by CLD1. PMID 22345606.
- monolysocardiolipin (1-16:1, 2-18:1, 4-16:1) + phosphatidylcholine (1-16:0, 2-18:1) ⇌ cardiolipin (1-16:1, 2-18:1, 3-18:1, 4-16:1) + 1-acylglycerophosphocholine (16:0) in the mitochondrial membrane. MLCL (1-16:1, 2-18:1, 4-16:1):PC (1-16:0, 2-18:1) acyltransferase, mitochondrial membrane (EC 2.3.1.23), encoded by TAZ1. PMID 22345606.
- monolysocardiolipin (2-18:1, 3-18:1, 4-16:1) + phosphatidylcholine (1-16:0, 2-16:1) ⇌ cardiolipin (1-16:1, 2-18:1, 3-18:1, 4-16:1) + 1-acylglycerophosphocholine (16:0) in the mitochondrial membrane. MLCL (2-18:1, 3-18:1, 4-16:1):PC (1-16:0, 2-16:1) acyltransferase, mitochondrial membrane (EC 2.3.1.23), encoded by TAZ1. PMID 22345606.
- monolysocardiolipin (2-18:1, 3-18:1, 4-16:1) + phosphatidylcholine (1-16:1, 2-16:1) ⇌ cardiolipin (1-16:1, 2-18:1, 3-18:1, 4-16:1) + 1-acylglycerophosphocholine (16:1) in the mitochondrial membrane. MLCL (2-18:1, 3-18:1, 4-16:1):PC (1-16:1, 2-16:1) acyltransferase, mitochondrial membrane (EC 2.3.1.23), encoded by TAZ1. PMID 22345606.
- monolysocardiolipin (2-18:1, 3-18:1, 4-16:1) + phosphatidylcholine (1-18:0, 2-16:1) ⇌ cardiolipin (1-16:1, 2-18:1, 3-18:1, 4-16:1) + 1-acylglycerophosphocholine (18:0) in the mitochondrial membrane. MLCL (2-18:1, 3-18:1, 4-16:1):PC (1-18:0, 2-16:1) acyltransferase, mitochondrial membrane (EC 2.3.1.23), encoded by TAZ1. PMID 22345606.
- monolysocardiolipin (2-18:1, 3-18:1, 4-16:1) + phosphatidylcholine (1-18:1, 2-16:1) ⇌ cardiolipin (1-16:1, 2-18:1, 3-18:1, 4-16:1) + 1-acylglycerophosphocholine (18:1) in the mitochondrial membrane. MLCL (2-18:1, 3-18:1, 4-16:1):PC (1-18:1, 2-16:1) acyltransferase, mitochondrial membrane (EC 2.3.1.23), encoded by TAZ1. PMID 22345606.
- monolysocardiolipin (1-16:1, 2-18:1, 4-16:1) + phosphatidylcholine (1-16:1, 2-18:1) ⇌ cardiolipin (1-16:1, 2-18:1, 3-18:1, 4-16:1) + 1-acylglycerophosphocholine (16:1) in the mitochondrial membrane. MLCL (1-16:1, 2-18:1, 4-16:1):PC (1-16:1, 2-18:1) acyltransferase, mitochondrial membrane (EC 2.3.1.23), encoded by TAZ1. PMID 22345606.
- monolysocardiolipin (1-16:1, 2-18:1, 4-16:1) + phosphatidylcholine (1-18:0, 2-18:1) ⇌ cardiolipin (1-16:1, 2-18:1, 3-18:1, 4-16:1) + 1-acylglycerophosphocholine (18:0) in the mitochondrial membrane. MLCL (1-16:1, 2-18:1, 4-16:1):PC (1-18:0, 2-18:1) acyltransferase, mitochondrial membrane (EC 2.3.1.23), encoded by TAZ1. PMID 22345606.
- monolysocardiolipin (1-16:1, 2-18:1, 4-16:1) + phosphatidylcholine (1-18:1, 2-18:1) ⇌ cardiolipin (1-16:1, 2-18:1, 3-18:1, 4-16:1) + 1-acylglycerophosphocholine (18:1) in the mitochondrial membrane. MLCL (1-16:1, 2-18:1, 4-16:1):PC (1-18:1, 2-18:1) acyltransferase, mitochondrial membrane (EC 2.3.1.23), encoded by TAZ1. PMID 22345606.
- monolysocardiolipin (2-18:1, 3-16:0, 4-16:1) + phosphatidylcholine (1-18:1, 2-18:1) ⇌ 1-acylglycerophosphocholine (18:1) + cardiolipin (1-18:1, 2-18:1, 3-16:0, 4-16:1) in the mitochondrial membrane. MLCL (2-18:1, 3-16:0, 4-16:1):PC (1-18:1, 2-18:1) acyltransferase, mitochondrial membrane (EC 2.3.1.23), encoded by TAZ1. PMID 22345606.
- monolysocardiolipin (2-18:1, 3-16:1, 4-16:1) + phosphatidylcholine (1-18:1, 2-18:1) ⇌ 1-acylglycerophosphocholine (18:1) + cardiolipin (1-18:1, 2-18:1, 3-16:1, 4-16:1) in the mitochondrial membrane. MLCL (2-18:1, 3-16:1, 4-16:1):PC (1-18:1, 2-18:1) acyltransferase, mitochondrial membrane (EC 2.3.1.23), encoded by TAZ1. PMID 22345606.
- monolysocardiolipin (2-18:1, 3-18:0, 4-16:1) + phosphatidylcholine (1-18:1, 2-16:1) ⇌ cardiolipin (1-16:1, 2-18:1, 3-18:0, 4-16:1) + 1-acylglycerophosphocholine (18:1) in the mitochondrial membrane. MLCL (2-18:1, 3-18:0, 4-16:1):PC (1-18:1, 2-16:1) acyltransferase, mitochondrial membrane (EC 2.3.1.23), encoded by TAZ1. PMID 22345606.
- monolysocardiolipin (2-18:1, 3-18:0, 4-16:1) + phosphatidylcholine (1-16:0, 2-16:1) ⇌ cardiolipin (1-16:1, 2-18:1, 3-18:0, 4-16:1) + 1-acylglycerophosphocholine (16:0) in the mitochondrial membrane. MLCL (2-18:1, 3-18:0, 4-16:1):PC (1-16:0, 2-16:1) acyltransferase, mitochondrial membrane (EC 2.3.1.23), encoded by TAZ1. PMID 22345606.
- monolysocardiolipin (2-18:1, 3-18:0, 4-16:1) + phosphatidylcholine (1-16:1, 2-16:1) ⇌ cardiolipin (1-16:1, 2-18:1, 3-18:0, 4-16:1) + 1-acylglycerophosphocholine (16:1) in the mitochondrial membrane. MLCL (2-18:1, 3-18:0, 4-16:1):PC (1-16:1, 2-16:1) acyltransferase, mitochondrial membrane (EC 2.3.1.23), encoded by TAZ1. PMID 22345606.
- monolysocardiolipin (2-18:1, 3-16:0, 4-16:1) + phosphatidylcholine (1-16:1, 2-18:1) ⇌ 1-acylglycerophosphocholine (16:1) + cardiolipin (1-18:1, 2-18:1, 3-16:0, 4-16:1) in the mitochondrial membrane. MLCL (2-18:1, 3-16:0, 4-16:1):PC (1-16:1, 2-18:1) acyltransferase, mitochondrial membrane (EC 2.3.1.23), encoded by TAZ1. PMID 22345606.
- monolysocardiolipin (2-18:1, 3-16:1, 4-16:1) + phosphatidylcholine (1-16:1, 2-18:1) ⇌ 1-acylglycerophosphocholine (16:1) + cardiolipin (1-18:1, 2-18:1, 3-16:1, 4-16:1) in the mitochondrial membrane. MLCL (2-18:1, 3-16:1, 4-16:1):PC (1-16:1, 2-18:1) acyltransferase, mitochondrial membrane (EC 2.3.1.23), encoded by TAZ1. PMID 22345606.
- monolysocardiolipin (2-18:1, 3-18:0, 4-16:1) + phosphatidylcholine (1-16:1, 2-18:1) ⇌ 1-acylglycerophosphocholine (16:1) + cardiolipin (1-18:1, 2-18:1, 3-18:0, 4-16:1) in the mitochondrial membrane. MLCL (2-18:1, 3-18:0, 4-16:1):PC (1-16:1, 2-18:1) acyltransferase, mitochondrial membrane (EC 2.3.1.23), encoded by TAZ1. PMID 22345606.
- monolysocardiolipin (2-18:1, 3-18:1, 4-16:1) + phosphatidylcholine (1-16:1, 2-18:1) ⇌ 1-acylglycerophosphocholine (16:1) + cardiolipin (1-18:1, 2-18:1, 3-18:1, 4-16:1) in the mitochondrial membrane. MLCL (2-18:1, 3-18:1, 4-16:1):PC (1-16:1, 2-18:1) acyltransferase, mitochondrial membrane (EC 2.3.1.23), encoded by TAZ1. PMID 22345606.
- monolysocardiolipin (2-18:1, 3-16:0, 4-18:1) + phosphatidylcholine (1-16:1, 2-16:1) ⇌ cardiolipin (1-16:1, 2-18:1, 3-16:0, 4-18:1) + 1-acylglycerophosphocholine (16:1) in the mitochondrial membrane. MLCL (2-18:1, 3-16:0, 4-18:1):PC (1-16:1, 2-16:1) acyltransferase, mitochondrial membrane (EC 2.3.1.23), encoded by TAZ1. PMID 22345606.
- H2O + cardiolipin (1-16:1, 2-18:1, 3-16:0, 4-18:1) → H+ + palmitate + monolysocardiolipin (1-16:1, 2-18:1, 4-18:1) in the mitochondrial membrane. CL (1-16:1, 2-18:1, 3-16:0, 4-18:1) phospholipase (3-position), mitochondrial membrane (EC 3.5.1.-), encoded by CLD1. PMID 22345606.
- monolysocardiolipin (1-16:1, 2-18:1, 4-18:1) + phosphatidylcholine (1-16:0, 2-16:1) ⇌ cardiolipin (1-16:1, 2-18:1, 3-16:1, 4-18:1) + 1-acylglycerophosphocholine (16:0) in the mitochondrial membrane. MLCL (1-16:1, 2-18:1, 4-18:1):PC (1-16:0, 2-16:1) acyltransferase, mitochondrial membrane (EC 2.3.1.23), encoded by TAZ1. PMID 22345606.
- monolysocardiolipin (2-18:1, 3-16:1, 4-18:1) + phosphatidylcholine (1-16:0, 2-16:1) ⇌ cardiolipin (1-16:1, 2-18:1, 3-16:1, 4-18:1) + 1-acylglycerophosphocholine (16:0) in the mitochondrial membrane. MLCL (2-18:1, 3-16:1, 4-18:1):PC (1-16:0, 2-16:1) acyltransferase, mitochondrial membrane (EC 2.3.1.23), encoded by TAZ1. PMID 22345606.
- monolysocardiolipin (2-18:1, 3-16:1, 4-18:1) + phosphatidylcholine (1-16:1, 2-16:1) ⇌ cardiolipin (1-16:1, 2-18:1, 3-16:1, 4-18:1) + 1-acylglycerophosphocholine (16:1) in the mitochondrial membrane. MLCL (2-18:1, 3-16:1, 4-18:1):PC (1-16:1, 2-16:1) acyltransferase, mitochondrial membrane (EC 2.3.1.23), encoded by TAZ1. PMID 22345606.
- monolysocardiolipin (2-18:1, 3-16:1, 4-18:1) + phosphatidylcholine (1-18:0, 2-16:1) ⇌ cardiolipin (1-16:1, 2-18:1, 3-16:1, 4-18:1) + 1-acylglycerophosphocholine (18:0) in the mitochondrial membrane. MLCL (2-18:1, 3-16:1, 4-18:1):PC (1-18:0, 2-16:1) acyltransferase, mitochondrial membrane (EC 2.3.1.23), encoded by TAZ1. PMID 22345606.
- monolysocardiolipin (2-18:1, 3-16:1, 4-18:1) + phosphatidylcholine (1-18:1, 2-16:1) ⇌ cardiolipin (1-16:1, 2-18:1, 3-16:1, 4-18:1) + 1-acylglycerophosphocholine (18:1) in the mitochondrial membrane. MLCL (2-18:1, 3-16:1, 4-18:1):PC (1-18:1, 2-16:1) acyltransferase, mitochondrial membrane (EC 2.3.1.23), encoded by TAZ1. PMID 22345606.
- monolysocardiolipin (1-16:1, 2-18:1, 4-18:1) + phosphatidylcholine (1-16:1, 2-16:1) ⇌ cardiolipin (1-16:1, 2-18:1, 3-16:1, 4-18:1) + 1-acylglycerophosphocholine (16:1) in the mitochondrial membrane. MLCL (1-16:1, 2-18:1, 4-18:1):PC (1-16:1, 2-16:1) acyltransferase, mitochondrial membrane (EC 2.3.1.23), encoded by TAZ1. PMID 22345606.
- monolysocardiolipin (1-16:1, 2-18:1, 4-18:1) + phosphatidylcholine (1-18:0, 2-16:1) ⇌ cardiolipin (1-16:1, 2-18:1, 3-16:1, 4-18:1) + 1-acylglycerophosphocholine (18:0) in the mitochondrial membrane. MLCL (1-16:1, 2-18:1, 4-18:1):PC (1-18:0, 2-16:1) acyltransferase, mitochondrial membrane (EC 2.3.1.23), encoded by TAZ1. PMID 22345606.
- monolysocardiolipin (1-16:1, 2-18:1, 4-18:1) + phosphatidylcholine (1-18:1, 2-16:1) ⇌ cardiolipin (1-16:1, 2-18:1, 3-16:1, 4-18:1) + 1-acylglycerophosphocholine (18:1) in the mitochondrial membrane. MLCL (1-16:1, 2-18:1, 4-18:1):PC (1-18:1, 2-16:1) acyltransferase, mitochondrial membrane (EC 2.3.1.23), encoded by TAZ1. PMID 22345606.
- monolysocardiolipin (2-18:1, 3-18:0, 4-16:1) + phosphatidylcholine (1-18:1, 2-18:1) ⇌ 1-acylglycerophosphocholine (18:1) + cardiolipin (1-18:1, 2-18:1, 3-18:0, 4-16:1) in the mitochondrial membrane. MLCL (2-18:1, 3-18:0, 4-16:1):PC (1-18:1, 2-18:1) acyltransferase, mitochondrial membrane (EC 2.3.1.23), encoded by TAZ1. PMID 22345606.
- monolysocardiolipin (2-18:1, 3-18:1, 4-16:1) + phosphatidylcholine (1-18:1, 2-18:1) ⇌ 1-acylglycerophosphocholine (18:1) + cardiolipin (1-18:1, 2-18:1, 3-18:1, 4-16:1) in the mitochondrial membrane. MLCL (2-18:1, 3-18:1, 4-16:1):PC (1-18:1, 2-18:1) acyltransferase, mitochondrial membrane (EC 2.3.1.23), encoded by TAZ1. PMID 22345606.
- monolysocardiolipin (2-18:1, 3-16:0, 4-18:1) + phosphatidylcholine (1-18:1, 2-16:1) ⇌ cardiolipin (1-16:1, 2-18:1, 3-16:0, 4-18:1) + 1-acylglycerophosphocholine (18:1) in the mitochondrial membrane. MLCL (2-18:1, 3-16:0, 4-18:1):PC (1-18:1, 2-16:1) acyltransferase, mitochondrial membrane (EC 2.3.1.23), encoded by TAZ1. PMID 22345606.
- monolysocardiolipin (2-18:1, 3-16:0, 4-18:1) + phosphatidylcholine (1-16:0, 2-16:1) ⇌ cardiolipin (1-16:1, 2-18:1, 3-16:0, 4-18:1) + 1-acylglycerophosphocholine (16:0) in the mitochondrial membrane. MLCL (2-18:1, 3-16:0, 4-18:1):PC (1-16:0, 2-16:1) acyltransferase, mitochondrial membrane (EC 2.3.1.23), encoded by TAZ1. PMID 22345606.
- monolysocardiolipin (2-18:1, 3-16:0, 4-18:1) + phosphatidylcholine (1-18:0, 2-16:1) ⇌ cardiolipin (1-16:1, 2-18:1, 3-16:0, 4-18:1) + 1-acylglycerophosphocholine (18:0) in the mitochondrial membrane. MLCL (2-18:1, 3-16:0, 4-18:1):PC (1-18:0, 2-16:1) acyltransferase, mitochondrial membrane (EC 2.3.1.23), encoded by TAZ1. PMID 22345606.
- monolysocardiolipin (2-18:1, 3-18:0, 4-16:1) + phosphatidylcholine (1-18:0, 2-18:1) ⇌ 1-acylglycerophosphocholine (18:0) + cardiolipin (1-18:1, 2-18:1, 3-18:0, 4-16:1) in the mitochondrial membrane. MLCL (2-18:1, 3-18:0, 4-16:1):PC (1-18:0, 2-18:1) acyltransferase, mitochondrial membrane (EC 2.3.1.23), encoded by TAZ1. PMID 22345606.
- monolysocardiolipin (2-18:1, 3-18:1, 4-16:1) + phosphatidylcholine (1-18:0, 2-18:1) ⇌ 1-acylglycerophosphocholine (18:0) + cardiolipin (1-18:1, 2-18:1, 3-18:1, 4-16:1) in the mitochondrial membrane. MLCL (2-18:1, 3-18:1, 4-16:1):PC (1-18:0, 2-18:1) acyltransferase, mitochondrial membrane (EC 2.3.1.23), encoded by TAZ1. PMID 22345606.
- monolysocardiolipin (2-18:1, 3-16:0, 4-18:1) + phosphatidylcholine (1-18:0, 2-18:1) ⇌ 1-acylglycerophosphocholine (18:0) + cardiolipin (1-18:1, 2-18:1, 3-16:0, 4-18:1) in the mitochondrial membrane. MLCL (2-18:1, 3-16:0, 4-18:1):PC (1-18:0, 2-18:1) acyltransferase, mitochondrial membrane (EC 2.3.1.23), encoded by TAZ1. PMID 22345606.
- monolysocardiolipin (2-18:1, 3-16:1, 4-18:1) + phosphatidylcholine (1-18:0, 2-18:1) ⇌ 1-acylglycerophosphocholine (18:0) + cardiolipin (1-18:1, 2-18:1, 3-16:1, 4-18:1) in the mitochondrial membrane. MLCL (2-18:1, 3-16:1, 4-18:1):PC (1-18:0, 2-18:1) acyltransferase, mitochondrial membrane (EC 2.3.1.23), encoded by TAZ1. PMID 22345606.
- monolysocardiolipin (1-16:0, 2-16:1, 4-16:1) + phosphatidylcholine (1-18:0, 2-16:1) ⇌ cardiolipin (1-16:0, 2-16:1, 3-16:1, 4-16:1) + 1-acylglycerophosphocholine (18:0) in the mitochondrial membrane. MLCL (1-16:0, 2-16:1, 4-16:1):PC (1-18:0, 2-16:1) acyltransferase, mitochondrial membrane (EC 2.3.1.23), encoded by TAZ1. PMID 22345606.
- H2O + cardiolipin (1-16:0, 2-16:1, 3-16:1, 4-16:1) → H+ + palmitate + monolysocardiolipin (2-16:1, 3-16:1, 4-16:1) in the mitochondrial membrane. CL (1-16:0, 2-16:1, 3-16:1, 4-16:1) phospholipase (1-position), mitochondrial membrane (EC 3.5.1.-), encoded by CLD1. PMID 22345606.
- monolysocardiolipin (1-16:0, 2-16:1, 4-16:1) + phosphatidylcholine (1-16:0, 2-16:1) ⇌ cardiolipin (1-16:0, 2-16:1, 3-16:1, 4-16:1) + 1-acylglycerophosphocholine (16:0) in the mitochondrial membrane. MLCL (1-16:0, 2-16:1, 4-16:1):PC (1-16:0, 2-16:1) acyltransferase, mitochondrial membrane (EC 2.3.1.23), encoded by TAZ1. PMID 22345606.
- monolysocardiolipin (1-16:0, 2-16:1, 4-16:1) + phosphatidylcholine (1-16:1, 2-16:1) ⇌ cardiolipin (1-16:0, 2-16:1, 3-16:1, 4-16:1) + 1-acylglycerophosphocholine (16:1) in the mitochondrial membrane. MLCL (1-16:0, 2-16:1, 4-16:1):PC (1-16:1, 2-16:1) acyltransferase, mitochondrial membrane (EC 2.3.1.23), encoded by TAZ1. PMID 22345606.
- monolysocardiolipin (1-16:0, 2-16:1, 4-16:1) + phosphatidylcholine (1-18:1, 2-16:1) ⇌ cardiolipin (1-16:0, 2-16:1, 3-16:1, 4-16:1) + 1-acylglycerophosphocholine (18:1) in the mitochondrial membrane. MLCL (1-16:0, 2-16:1, 4-16:1):PC (1-18:1, 2-16:1) acyltransferase, mitochondrial membrane (EC 2.3.1.23), encoded by TAZ1. PMID 22345606.
- monolysocardiolipin (2-18:1, 3-16:0, 4-18:1) + phosphatidylcholine (1-18:1, 2-18:1) ⇌ 1-acylglycerophosphocholine (18:1) + cardiolipin (1-18:1, 2-18:1, 3-16:0, 4-18:1) in the mitochondrial membrane. MLCL (2-18:1, 3-16:0, 4-18:1):PC (1-18:1, 2-18:1) acyltransferase, mitochondrial membrane (EC 2.3.1.23), encoded by TAZ1. PMID 22345606.
- monolysocardiolipin (2-18:1, 3-16:1, 4-18:1) + phosphatidylcholine (1-18:1, 2-18:1) ⇌ 1-acylglycerophosphocholine (18:1) + cardiolipin (1-18:1, 2-18:1, 3-16:1, 4-18:1) in the mitochondrial membrane. MLCL (2-18:1, 3-16:1, 4-18:1):PC (1-18:1, 2-18:1) acyltransferase, mitochondrial membrane (EC 2.3.1.23), encoded by TAZ1. PMID 22345606.
- monolysocardiolipin (1-16:0, 2-16:1, 4-16:1) + phosphatidylcholine (1-18:1, 2-18:1) ⇌ cardiolipin (1-16:0, 2-16:1, 3-18:1, 4-16:1) + 1-acylglycerophosphocholine (18:1) in the mitochondrial membrane. MLCL (1-16:0, 2-16:1, 4-16:1):PC (1-18:1, 2-18:1) acyltransferase, mitochondrial membrane (EC 2.3.1.23), encoded by TAZ1. PMID 22345606.
- H2O + cardiolipin (1-16:0, 2-16:1, 3-18:1, 4-16:1) → H+ + palmitate + monolysocardiolipin (2-16:1, 3-18:1, 4-16:1) in the mitochondrial membrane. CL (1-16:0, 2-16:1, 3-18:1, 4-16:1) phospholipase (1-position), mitochondrial membrane (EC 3.5.1.-), encoded by CLD1. PMID 22345606.
- monolysocardiolipin (1-16:0, 2-16:1, 4-16:1) + phosphatidylcholine (1-16:0, 2-18:1) ⇌ cardiolipin (1-16:0, 2-16:1, 3-18:1, 4-16:1) + 1-acylglycerophosphocholine (16:0) in the mitochondrial membrane. MLCL (1-16:0, 2-16:1, 4-16:1):PC (1-16:0, 2-18:1) acyltransferase, mitochondrial membrane (EC 2.3.1.23), encoded by TAZ1. PMID 22345606.
- monolysocardiolipin (1-16:0, 2-16:1, 4-16:1) + phosphatidylcholine (1-16:1, 2-18:1) ⇌ cardiolipin (1-16:0, 2-16:1, 3-18:1, 4-16:1) + 1-acylglycerophosphocholine (16:1) in the mitochondrial membrane. MLCL (1-16:0, 2-16:1, 4-16:1):PC (1-16:1, 2-18:1) acyltransferase, mitochondrial membrane (EC 2.3.1.23), encoded by TAZ1. PMID 22345606.
- monolysocardiolipin (1-16:0, 2-16:1, 4-16:1) + phosphatidylcholine (1-18:0, 2-18:1) ⇌ cardiolipin (1-16:0, 2-16:1, 3-18:1, 4-16:1) + 1-acylglycerophosphocholine (18:0) in the mitochondrial membrane. MLCL (1-16:0, 2-16:1, 4-16:1):PC (1-18:0, 2-18:1) acyltransferase, mitochondrial membrane (EC 2.3.1.23), encoded by TAZ1. PMID 22345606.
- monolysocardiolipin (1-16:0, 2-16:1, 4-18:1) + phosphatidylcholine (1-18:0, 2-16:1) ⇌ cardiolipin (1-16:0, 2-16:1, 3-16:1, 4-18:1) + 1-acylglycerophosphocholine (18:0) in the mitochondrial membrane. MLCL (1-16:0, 2-16:1, 4-18:1):PC (1-18:0, 2-16:1) acyltransferase, mitochondrial membrane (EC 2.3.1.23), encoded by TAZ1. PMID 22345606.
- H2O + cardiolipin (1-16:0, 2-16:1, 3-16:1, 4-18:1) → H+ + palmitate + monolysocardiolipin (2-16:1, 3-16:1, 4-18:1) in the mitochondrial membrane. CL (1-16:0, 2-16:1, 3-16:1, 4-18:1) phospholipase (1-position), mitochondrial membrane (EC 3.5.1.-), encoded by CLD1. PMID 22345606.
- monolysocardiolipin (1-16:0, 2-16:1, 4-18:1) + phosphatidylcholine (1-16:0, 2-16:1) ⇌ cardiolipin (1-16:0, 2-16:1, 3-16:1, 4-18:1) + 1-acylglycerophosphocholine (16:0) in the mitochondrial membrane. MLCL (1-16:0, 2-16:1, 4-18:1):PC (1-16:0, 2-16:1) acyltransferase, mitochondrial membrane (EC 2.3.1.23), encoded by TAZ1. PMID 22345606.
- monolysocardiolipin (1-16:0, 2-16:1, 4-18:1) + phosphatidylcholine (1-16:1, 2-16:1) ⇌ cardiolipin (1-16:0, 2-16:1, 3-16:1, 4-18:1) + 1-acylglycerophosphocholine (16:1) in the mitochondrial membrane. MLCL (1-16:0, 2-16:1, 4-18:1):PC (1-16:1, 2-16:1) acyltransferase, mitochondrial membrane (EC 2.3.1.23), encoded by TAZ1. PMID 22345606.
- monolysocardiolipin (1-16:0, 2-16:1, 4-18:1) + phosphatidylcholine (1-18:1, 2-16:1) ⇌ cardiolipin (1-16:0, 2-16:1, 3-16:1, 4-18:1) + 1-acylglycerophosphocholine (18:1) in the mitochondrial membrane. MLCL (1-16:0, 2-16:1, 4-18:1):PC (1-18:1, 2-16:1) acyltransferase, mitochondrial membrane (EC 2.3.1.23), encoded by TAZ1. PMID 22345606.
- monolysocardiolipin (1-16:0, 2-16:1, 4-18:1) + phosphatidylcholine (1-18:1, 2-18:1) ⇌ 1-acylglycerophosphocholine (18:1) + cardiolipin (1-16:0, 2-16:1, 3-18:1, 4-18:1) in the mitochondrial membrane. MLCL (1-16:0, 2-16:1, 4-18:1):PC (1-18:1, 2-18:1) acyltransferase, mitochondrial membrane (EC 2.3.1.23), encoded by TAZ1. PMID 22345606.
- monolysocardiolipin (1-16:1, 2-16:1, 4-18:1) + phosphatidylcholine (1-18:1, 2-18:1) ⇌ 1-acylglycerophosphocholine (18:1) + cardiolipin (1-16:1, 2-16:1, 3-18:1, 4-18:1) in the mitochondrial membrane. MLCL (1-16:1, 2-16:1, 4-18:1):PC (1-18:1, 2-18:1) acyltransferase, mitochondrial membrane (EC 2.3.1.23), encoded by TAZ1. PMID 22345606.
- monolysocardiolipin (1-18:0, 2-16:1, 4-16:1) + phosphatidylcholine (1-18:1, 2-16:1) ⇌ cardiolipin (1-18:0, 2-16:1, 3-16:1, 4-16:1) + 1-acylglycerophosphocholine (18:1) in the mitochondrial membrane. MLCL (1-18:0, 2-16:1, 4-16:1):PC (1-18:1, 2-16:1) acyltransferase, mitochondrial membrane (EC 2.3.1.23), encoded by TAZ1. PMID 22345606.
- H2O + cardiolipin (1-18:0, 2-16:1, 3-16:1, 4-16:1) → H+ + monolysocardiolipin (2-16:1, 3-16:1, 4-16:1) + stearate in the mitochondrial membrane. CL (1-18:0, 2-16:1, 3-16:1, 4-16:1) phospholipase (1-position), mitochondrial membrane (EC 3.5.1.-), encoded by CLD1. PMID 22345606.
- monolysocardiolipin (1-18:0, 2-16:1, 4-16:1) + phosphatidylcholine (1-16:0, 2-16:1) ⇌ cardiolipin (1-18:0, 2-16:1, 3-16:1, 4-16:1) + 1-acylglycerophosphocholine (16:0) in the mitochondrial membrane. MLCL (1-18:0, 2-16:1, 4-16:1):PC (1-16:0, 2-16:1) acyltransferase, mitochondrial membrane (EC 2.3.1.23), encoded by TAZ1. PMID 22345606.
- monolysocardiolipin (1-18:0, 2-16:1, 4-16:1) + phosphatidylcholine (1-16:1, 2-16:1) ⇌ cardiolipin (1-18:0, 2-16:1, 3-16:1, 4-16:1) + 1-acylglycerophosphocholine (16:1) in the mitochondrial membrane. MLCL (1-18:0, 2-16:1, 4-16:1):PC (1-16:1, 2-16:1) acyltransferase, mitochondrial membrane (EC 2.3.1.23), encoded by TAZ1. PMID 22345606.
- monolysocardiolipin (1-18:0, 2-16:1, 4-16:1) + phosphatidylcholine (1-18:0, 2-16:1) ⇌ cardiolipin (1-18:0, 2-16:1, 3-16:1, 4-16:1) + 1-acylglycerophosphocholine (18:0) in the mitochondrial membrane. MLCL (1-18:0, 2-16:1, 4-16:1):PC (1-18:0, 2-16:1) acyltransferase, mitochondrial membrane (EC 2.3.1.23), encoded by TAZ1. PMID 22345606.
- monolysocardiolipin (1-16:0, 2-16:1, 4-18:1) + phosphatidylcholine (1-18:0, 2-18:1) ⇌ 1-acylglycerophosphocholine (18:0) + cardiolipin (1-16:0, 2-16:1, 3-18:1, 4-18:1) in the mitochondrial membrane. MLCL (1-16:0, 2-16:1, 4-18:1):PC (1-18:0, 2-18:1) acyltransferase, mitochondrial membrane (EC 2.3.1.23), encoded by TAZ1. PMID 22345606.
- monolysocardiolipin (1-16:1, 2-16:1, 4-18:1) + phosphatidylcholine (1-18:0, 2-18:1) ⇌ 1-acylglycerophosphocholine (18:0) + cardiolipin (1-16:1, 2-16:1, 3-18:1, 4-18:1) in the mitochondrial membrane. MLCL (1-16:1, 2-16:1, 4-18:1):PC (1-18:0, 2-18:1) acyltransferase, mitochondrial membrane (EC 2.3.1.23), encoded by TAZ1. PMID 22345606.
- monolysocardiolipin (1-18:0, 2-16:1, 4-16:1) + phosphatidylcholine (1-18:0, 2-18:1) ⇌ cardiolipin (1-18:0, 2-16:1, 3-18:1, 4-16:1) + 1-acylglycerophosphocholine (18:0) in the mitochondrial membrane. MLCL (1-18:0, 2-16:1, 4-16:1):PC (1-18:0, 2-18:1) acyltransferase, mitochondrial membrane (EC 2.3.1.23), encoded by TAZ1. PMID 22345606.
- H2O + cardiolipin (1-18:0, 2-16:1, 3-18:1, 4-16:1) → H+ + monolysocardiolipin (2-16:1, 3-18:1, 4-16:1) + stearate in the mitochondrial membrane. CL (1-18:0, 2-16:1, 3-18:1, 4-16:1) phospholipase (1-position), mitochondrial membrane (EC 3.5.1.-), encoded by CLD1. PMID 22345606.
- monolysocardiolipin (1-18:0, 2-16:1, 4-16:1) + phosphatidylcholine (1-16:0, 2-18:1) ⇌ cardiolipin (1-18:0, 2-16:1, 3-18:1, 4-16:1) + 1-acylglycerophosphocholine (16:0) in the mitochondrial membrane. MLCL (1-18:0, 2-16:1, 4-16:1):PC (1-16:0, 2-18:1) acyltransferase, mitochondrial membrane (EC 2.3.1.23), encoded by TAZ1. PMID 22345606.
- monolysocardiolipin (1-18:0, 2-16:1, 4-16:1) + phosphatidylcholine (1-16:1, 2-18:1) ⇌ cardiolipin (1-18:0, 2-16:1, 3-18:1, 4-16:1) + 1-acylglycerophosphocholine (16:1) in the mitochondrial membrane. MLCL (1-18:0, 2-16:1, 4-16:1):PC (1-16:1, 2-18:1) acyltransferase, mitochondrial membrane (EC 2.3.1.23), encoded by TAZ1. PMID 22345606.
- monolysocardiolipin (1-18:0, 2-16:1, 4-16:1) + phosphatidylcholine (1-18:1, 2-18:1) ⇌ cardiolipin (1-18:0, 2-16:1, 3-18:1, 4-16:1) + 1-acylglycerophosphocholine (18:1) in the mitochondrial membrane. MLCL (1-18:0, 2-16:1, 4-16:1):PC (1-18:1, 2-18:1) acyltransferase, mitochondrial membrane (EC 2.3.1.23), encoded by TAZ1. PMID 22345606.
- monolysocardiolipin (1-18:0, 2-16:1, 4-18:1) + phosphatidylcholine (1-18:1, 2-16:1) ⇌ cardiolipin (1-18:0, 2-16:1, 3-16:1, 4-18:1) + 1-acylglycerophosphocholine (18:1) in the mitochondrial membrane. MLCL (1-18:0, 2-16:1, 4-18:1):PC (1-18:1, 2-16:1) acyltransferase, mitochondrial membrane (EC 2.3.1.23), encoded by TAZ1. PMID 22345606.
- H2O + cardiolipin (1-18:0, 2-16:1, 3-16:1, 4-18:1) → H+ + monolysocardiolipin (2-16:1, 3-16:1, 4-18:1) + stearate in the mitochondrial membrane. CL (1-18:0, 2-16:1, 3-16:1, 4-18:1) phospholipase (1-position), mitochondrial membrane (EC 3.5.1.-), encoded by CLD1. PMID 22345606.
- monolysocardiolipin (1-18:0, 2-16:1, 4-18:1) + phosphatidylcholine (1-16:0, 2-16:1) ⇌ cardiolipin (1-18:0, 2-16:1, 3-16:1, 4-18:1) + 1-acylglycerophosphocholine (16:0) in the mitochondrial membrane. MLCL (1-18:0, 2-16:1, 4-18:1):PC (1-16:0, 2-16:1) acyltransferase, mitochondrial membrane (EC 2.3.1.23), encoded by TAZ1. PMID 22345606.
- monolysocardiolipin (1-18:0, 2-16:1, 4-18:1) + phosphatidylcholine (1-16:1, 2-16:1) ⇌ cardiolipin (1-18:0, 2-16:1, 3-16:1, 4-18:1) + 1-acylglycerophosphocholine (16:1) in the mitochondrial membrane. MLCL (1-18:0, 2-16:1, 4-18:1):PC (1-16:1, 2-16:1) acyltransferase, mitochondrial membrane (EC 2.3.1.23), encoded by TAZ1. PMID 22345606.
- monolysocardiolipin (1-18:0, 2-16:1, 4-18:1) + phosphatidylcholine (1-18:0, 2-16:1) ⇌ cardiolipin (1-18:0, 2-16:1, 3-16:1, 4-18:1) + 1-acylglycerophosphocholine (18:0) in the mitochondrial membrane. MLCL (1-18:0, 2-16:1, 4-18:1):PC (1-18:0, 2-16:1) acyltransferase, mitochondrial membrane (EC 2.3.1.23), encoded by TAZ1. PMID 22345606.
- monolysocardiolipin (1-18:0, 2-16:1, 4-18:1) + phosphatidylcholine (1-18:0, 2-18:1) ⇌ 1-acylglycerophosphocholine (18:0) + cardiolipin (1-18:0, 2-16:1, 3-18:1, 4-18:1) in the mitochondrial membrane. MLCL (1-18:0, 2-16:1, 4-18:1):PC (1-18:0, 2-18:1) acyltransferase, mitochondrial membrane (EC 2.3.1.23), encoded by TAZ1. PMID 22345606.
- monolysocardiolipin (1-18:1, 2-16:1, 4-18:1) + phosphatidylcholine (1-18:0, 2-18:1) ⇌ 1-acylglycerophosphocholine (18:0) + cardiolipin (1-18:1, 2-16:1, 3-18:1, 4-18:1) in the mitochondrial membrane. MLCL (1-18:1, 2-16:1, 4-18:1):PC (1-18:0, 2-18:1) acyltransferase, mitochondrial membrane (EC 2.3.1.23), encoded by TAZ1. PMID 22345606.
- monolysocardiolipin (1-16:0, 2-18:1, 4-16:1) + phosphatidylcholine (1-18:0, 2-16:1) ⇌ cardiolipin (1-16:0, 2-18:1, 3-16:1, 4-16:1) + 1-acylglycerophosphocholine (18:0) in the mitochondrial membrane. MLCL (1-16:0, 2-18:1, 4-16:1):PC (1-18:0, 2-16:1) acyltransferase, mitochondrial membrane (EC 2.3.1.23), encoded by TAZ1. PMID 22345606.
- H2O + cardiolipin (1-16:0, 2-18:1, 3-16:1, 4-16:1) → H+ + palmitate + monolysocardiolipin (2-18:1, 3-16:1, 4-16:1) in the mitochondrial membrane. CL (1-16:0, 2-18:1, 3-16:1, 4-16:1) phospholipase (1-position), mitochondrial membrane (EC 3.5.1.-), encoded by CLD1. PMID 22345606.
- monolysocardiolipin (2-18:1, 3-16:1, 4-16:1) + phosphatidylcholine (1-16:0, 2-18:1) ⇌ 1-acylglycerophosphocholine (16:0) + cardiolipin (1-18:1, 2-18:1, 3-16:1, 4-16:1) in the mitochondrial membrane. MLCL (2-18:1, 3-16:1, 4-16:1):PC (1-16:0, 2-18:1) acyltransferase, mitochondrial membrane (EC 2.3.1.23), encoded by TAZ1. PMID 22345606.
- monolysocardiolipin (2-18:1, 3-16:0, 4-16:1) + phosphatidylcholine (1-16:0, 2-18:1) ⇌ 1-acylglycerophosphocholine (16:0) + cardiolipin (1-18:1, 2-18:1, 3-16:0, 4-16:1) in the mitochondrial membrane. MLCL (2-18:1, 3-16:0, 4-16:1):PC (1-16:0, 2-18:1) acyltransferase, mitochondrial membrane (EC 2.3.1.23), encoded by TAZ1. PMID 22345606.
- monolysocardiolipin (2-18:1, 3-18:0, 4-16:1) + phosphatidylcholine (1-16:0, 2-18:1) ⇌ 1-acylglycerophosphocholine (16:0) + cardiolipin (1-18:1, 2-18:1, 3-18:0, 4-16:1) in the mitochondrial membrane. MLCL (2-18:1, 3-18:0, 4-16:1):PC (1-16:0, 2-18:1) acyltransferase, mitochondrial membrane (EC 2.3.1.23), encoded by TAZ1. PMID 22345606.
- monolysocardiolipin (2-18:1, 3-18:1, 4-16:1) + phosphatidylcholine (1-16:0, 2-18:1) ⇌ 1-acylglycerophosphocholine (16:0) + cardiolipin (1-18:1, 2-18:1, 3-18:1, 4-16:1) in the mitochondrial membrane. MLCL (2-18:1, 3-18:1, 4-16:1):PC (1-16:0, 2-18:1) acyltransferase, mitochondrial membrane (EC 2.3.1.23), encoded by TAZ1. PMID 22345606.
- monolysocardiolipin (2-18:1, 3-16:0, 4-18:1) + phosphatidylcholine (1-16:0, 2-18:1) ⇌ 1-acylglycerophosphocholine (16:0) + cardiolipin (1-18:1, 2-18:1, 3-16:0, 4-18:1) in the mitochondrial membrane. MLCL (2-18:1, 3-16:0, 4-18:1):PC (1-16:0, 2-18:1) acyltransferase, mitochondrial membrane (EC 2.3.1.23), encoded by TAZ1. PMID 22345606.
- monolysocardiolipin (2-18:1, 3-16:1, 4-18:1) + phosphatidylcholine (1-16:0, 2-18:1) ⇌ 1-acylglycerophosphocholine (16:0) + cardiolipin (1-18:1, 2-18:1, 3-16:1, 4-18:1) in the mitochondrial membrane. MLCL (2-18:1, 3-16:1, 4-18:1):PC (1-16:0, 2-18:1) acyltransferase, mitochondrial membrane (EC 2.3.1.23), encoded by TAZ1. PMID 22345606.
- monolysocardiolipin (1-16:0, 2-16:1, 4-18:1) + phosphatidylcholine (1-16:0, 2-18:1) ⇌ 1-acylglycerophosphocholine (16:0) + cardiolipin (1-16:0, 2-16:1, 3-18:1, 4-18:1) in the mitochondrial membrane. MLCL (1-16:0, 2-16:1, 4-18:1):PC (1-16:0, 2-18:1) acyltransferase, mitochondrial membrane (EC 2.3.1.23), encoded by TAZ1. PMID 22345606.
- monolysocardiolipin (1-16:1, 2-16:1, 4-18:1) + phosphatidylcholine (1-16:0, 2-18:1) ⇌ 1-acylglycerophosphocholine (16:0) + cardiolipin (1-16:1, 2-16:1, 3-18:1, 4-18:1) in the mitochondrial membrane. MLCL (1-16:1, 2-16:1, 4-18:1):PC (1-16:0, 2-18:1) acyltransferase, mitochondrial membrane (EC 2.3.1.23), encoded by TAZ1. PMID 22345606.
- monolysocardiolipin (1-18:0, 2-16:1, 4-18:1) + phosphatidylcholine (1-16:0, 2-18:1) ⇌ 1-acylglycerophosphocholine (16:0) + cardiolipin (1-18:0, 2-16:1, 3-18:1, 4-18:1) in the mitochondrial membrane. MLCL (1-18:0, 2-16:1, 4-18:1):PC (1-16:0, 2-18:1) acyltransferase, mitochondrial membrane (EC 2.3.1.23), encoded by TAZ1. PMID 22345606.
- monolysocardiolipin (1-18:1, 2-16:1, 4-18:1) + phosphatidylcholine (1-16:0, 2-18:1) ⇌ 1-acylglycerophosphocholine (16:0) + cardiolipin (1-18:1, 2-16:1, 3-18:1, 4-18:1) in the mitochondrial membrane. MLCL (1-18:1, 2-16:1, 4-18:1):PC (1-16:0, 2-18:1) acyltransferase, mitochondrial membrane (EC 2.3.1.23), encoded by TAZ1. PMID 22345606.
- monolysocardiolipin (1-16:0, 2-18:1, 4-16:1) + phosphatidylcholine (1-16:0, 2-16:1) ⇌ cardiolipin (1-16:0, 2-18:1, 3-16:1, 4-16:1) + 1-acylglycerophosphocholine (16:0) in the mitochondrial membrane. MLCL (1-16:0, 2-18:1, 4-16:1):PC (1-16:0, 2-16:1) acyltransferase, mitochondrial membrane (EC 2.3.1.23), encoded by TAZ1. PMID 22345606.
- monolysocardiolipin (1-16:0, 2-18:1, 4-16:1) + phosphatidylcholine (1-16:1, 2-16:1) ⇌ cardiolipin (1-16:0, 2-18:1, 3-16:1, 4-16:1) + 1-acylglycerophosphocholine (16:1) in the mitochondrial membrane. MLCL (1-16:0, 2-18:1, 4-16:1):PC (1-16:1, 2-16:1) acyltransferase, mitochondrial membrane (EC 2.3.1.23), encoded by TAZ1. PMID 22345606.
- monolysocardiolipin (1-16:0, 2-18:1, 4-16:1) + phosphatidylcholine (1-18:1, 2-16:1) ⇌ cardiolipin (1-16:0, 2-18:1, 3-16:1, 4-16:1) + 1-acylglycerophosphocholine (18:1) in the mitochondrial membrane. MLCL (1-16:0, 2-18:1, 4-16:1):PC (1-18:1, 2-16:1) acyltransferase, mitochondrial membrane (EC 2.3.1.23), encoded by TAZ1. PMID 22345606.
- monolysocardiolipin (1-18:0, 2-16:1, 4-18:1) + phosphatidylcholine (1-18:1, 2-18:1) ⇌ 1-acylglycerophosphocholine (18:1) + cardiolipin (1-18:0, 2-16:1, 3-18:1, 4-18:1) in the mitochondrial membrane. MLCL (1-18:0, 2-16:1, 4-18:1):PC (1-18:1, 2-18:1) acyltransferase, mitochondrial membrane (EC 2.3.1.23), encoded by TAZ1. PMID 22345606.
- monolysocardiolipin (1-18:1, 2-16:1, 4-18:1) + phosphatidylcholine (1-18:1, 2-18:1) ⇌ 1-acylglycerophosphocholine (18:1) + cardiolipin (1-18:1, 2-16:1, 3-18:1, 4-18:1) in the mitochondrial membrane. MLCL (1-18:1, 2-16:1, 4-18:1):PC (1-18:1, 2-18:1) acyltransferase, mitochondrial membrane (EC 2.3.1.23), encoded by TAZ1. PMID 22345606.
- monolysocardiolipin (1-16:0, 2-18:1, 4-16:1) + phosphatidylcholine (1-18:1, 2-18:1) ⇌ cardiolipin (1-16:0, 2-18:1, 3-18:1, 4-16:1) + 1-acylglycerophosphocholine (18:1) in the mitochondrial membrane. MLCL (1-16:0, 2-18:1, 4-16:1):PC (1-18:1, 2-18:1) acyltransferase, mitochondrial membrane (EC 2.3.1.23), encoded by TAZ1. PMID 22345606.
- H2O + cardiolipin (1-16:0, 2-18:1, 3-18:1, 4-16:1) → H+ + palmitate + monolysocardiolipin (2-18:1, 3-18:1, 4-16:1) in the mitochondrial membrane. CL (1-16:0, 2-18:1, 3-18:1, 4-16:1) phospholipase (1-position), mitochondrial membrane (EC 3.5.1.-), encoded by CLD1. PMID 22345606.
- monolysocardiolipin (1-16:0, 2-18:1, 4-16:1) + phosphatidylcholine (1-16:0, 2-18:1) ⇌ cardiolipin (1-16:0, 2-18:1, 3-18:1, 4-16:1) + 1-acylglycerophosphocholine (16:0) in the mitochondrial membrane. MLCL (1-16:0, 2-18:1, 4-16:1):PC (1-16:0, 2-18:1) acyltransferase, mitochondrial membrane (EC 2.3.1.23), encoded by TAZ1. PMID 22345606.
- monolysocardiolipin (1-16:0, 2-18:1, 4-16:1) + phosphatidylcholine (1-16:1, 2-18:1) ⇌ cardiolipin (1-16:0, 2-18:1, 3-18:1, 4-16:1) + 1-acylglycerophosphocholine (16:1) in the mitochondrial membrane. MLCL (1-16:0, 2-18:1, 4-16:1):PC (1-16:1, 2-18:1) acyltransferase, mitochondrial membrane (EC 2.3.1.23), encoded by TAZ1. PMID 22345606.
- monolysocardiolipin (1-16:0, 2-18:1, 4-16:1) + phosphatidylcholine (1-18:0, 2-18:1) ⇌ cardiolipin (1-16:0, 2-18:1, 3-18:1, 4-16:1) + 1-acylglycerophosphocholine (18:0) in the mitochondrial membrane. MLCL (1-16:0, 2-18:1, 4-16:1):PC (1-18:0, 2-18:1) acyltransferase, mitochondrial membrane (EC 2.3.1.23), encoded by TAZ1. PMID 22345606.
- monolysocardiolipin (1-16:0, 2-18:1, 4-18:1) + phosphatidylcholine (1-18:0, 2-16:1) ⇌ cardiolipin (1-16:0, 2-18:1, 3-16:1, 4-18:1) + 1-acylglycerophosphocholine (18:0) in the mitochondrial membrane. MLCL (1-16:0, 2-18:1, 4-18:1):PC (1-18:0, 2-16:1) acyltransferase, mitochondrial membrane (EC 2.3.1.23), encoded by TAZ1. PMID 22345606.
- H2O + cardiolipin (1-16:0, 2-18:1, 3-16:1, 4-18:1) → H+ + palmitate + monolysocardiolipin (2-18:1, 3-16:1, 4-18:1) in the mitochondrial membrane. CL (1-16:0, 2-18:1, 3-16:1, 4-18:1) phospholipase (1-position), mitochondrial membrane (EC 3.5.1.-), encoded by CLD1. PMID 22345606.
- monolysocardiolipin (2-18:1, 3-16:1, 4-18:1) + phosphatidylcholine (1-16:1, 2-18:1) ⇌ 1-acylglycerophosphocholine (16:1) + cardiolipin (1-18:1, 2-18:1, 3-16:1, 4-18:1) in the mitochondrial membrane. MLCL (2-18:1, 3-16:1, 4-18:1):PC (1-16:1, 2-18:1) acyltransferase, mitochondrial membrane (EC 2.3.1.23), encoded by TAZ1. PMID 22345606.
- monolysocardiolipin (2-18:1, 3-16:0, 4-18:1) + phosphatidylcholine (1-16:1, 2-18:1) ⇌ 1-acylglycerophosphocholine (16:1) + cardiolipin (1-18:1, 2-18:1, 3-16:0, 4-18:1) in the mitochondrial membrane. MLCL (2-18:1, 3-16:0, 4-18:1):PC (1-16:1, 2-18:1) acyltransferase, mitochondrial membrane (EC 2.3.1.23), encoded by TAZ1. PMID 22345606.
- monolysocardiolipin (1-16:0, 2-16:1, 4-18:1) + phosphatidylcholine (1-16:1, 2-18:1) ⇌ 1-acylglycerophosphocholine (16:1) + cardiolipin (1-16:0, 2-16:1, 3-18:1, 4-18:1) in the mitochondrial membrane. MLCL (1-16:0, 2-16:1, 4-18:1):PC (1-16:1, 2-18:1) acyltransferase, mitochondrial membrane (EC 2.3.1.23), encoded by TAZ1. PMID 22345606.
- monolysocardiolipin (1-16:1, 2-16:1, 4-18:1) + phosphatidylcholine (1-16:1, 2-18:1) ⇌ 1-acylglycerophosphocholine (16:1) + cardiolipin (1-16:1, 2-16:1, 3-18:1, 4-18:1) in the mitochondrial membrane. MLCL (1-16:1, 2-16:1, 4-18:1):PC (1-16:1, 2-18:1) acyltransferase, mitochondrial membrane (EC 2.3.1.23), encoded by TAZ1. PMID 22345606.

Subsystem: Glycerophospholipid metabolism